cels_275_mmc8 (chan-csu/OptForce_Bdoh): Glycine, serine and threonine metabolism
Organism: an organism or community that the file does not name
20 reactions and 37 genes.
The model file names no subsystems; reactions are grouped by the subsystem or pathway that their identifiers have in BiGG, VMH, KEGG or MetaCyc, so a group may be only a fragment of its pathway.

- NADP + L-Homoserine <=> H+ + L-Aspartate4-semialdehyde + NADPH in the cytosol. L-Homoserine:NADP+ oxidoreductase (EC 1.1.1.3), encoded by (CAETHG_RS15215) or (CAETHG_RS13805).
- NAD + L-Homoserine <=> H+ + L-Aspartate4-semialdehyde + NADH in the cytosol. L-Homoserine:NAD+ oxidoreductase (EC 1.1.1.3), encoded by (CAETHG_RS15215) or (CAETHG_RS13805).
- H2O + Cystathionine => L-Cysteine + NH3 + 2-Oxobutyrate in the cytosol. L-Cystathionine Lysteine-lyase (deaminating) (EC 4.4.1.1), encoded by CAETHG_RS02370.
- ATP + L-Homoserine <=> O-Phospho-L-homoserine + ADP in the cytosol. ATP:L-homoserine O-phosphotransferase (EC 2.7.1.39), encoded by CAETHG_RS13810.
- H2O + O-Phospho-L-homoserine => L-Threonine + H+ + Phosphate in the cytosol. O-Phospho-L-homoserine phospho-lyase (adding water) (EC 4.2.3.1, 4.2.99.2), encoded by (CAETHG_RS09115) or (CAETHG_RS05835).
- L-Threonine => Acetaldehyde + Glycine in the cytosol. L-Threonine acetaldehyde-lyase (EC 4.1.2.5), encoded by CAETHG_RS03265.
- H+ + Lipoylprotein + Glycine => CO2 + S-Aminomethyldihydrolipoylprotein in the cytosol. glycine:lipoylprotein oxidoreductase (decarboxylating and (EC 1.4.4.2), encoded by (CAETHG_RS02260) or (CAETHG_RS02255).
- Tetrahydrofolate + S-Aminomethyldihydrolipoylprotein => NH3 + 5-10-Methylenetetrahydrofolate + Dihydrolipolprotein in the cytosol. S-aminomethyldihydrolipoylprotein:(6S)-tetrahydrofolate (EC 2.1.2.10), encoded by ((CAETHG_RS02265) or (CAETHG_RS18030) or (CAETHG_RS07795)) and (CAETHG_RS02270).
- H2O + 5-10-Methylenetetrahydrofolate + Glycine <=> Tetrahydrofolate + L-Serine in the cytosol. 5,10-Methylenetetrahydrofolate:glycine hydroxymethyltransferase (EC 2.1.2.1), encoded by CAETHG_RS15910.
- Indoleglycerol phosphate + L-Serine => L-Tryptophan + Glyceraldehyde3-phosphate + H2O in the cytosol. L-Serine hydro-lyase (adding indoleglycerol-phosphate) (EC 4.2.1.20), encoded by () and (CAETHG_RS18200).
- Pyruvate + L-Serine <=> Hydroxypyruvate + L-Alanine in the cytosol. L-Serine:pyruvate aminotransferase (EC 2.6.1.51), encoded by () and ((CAETHG_RS10930) or (CAETHG_RS10845)).
- L-Serine => Pyruvate + NH3 in the cytosol. L-serine ammonia-lyase (EC 4.2.1.13, 4.3.1.17, 4.3.1.19), encoded by (CAETHG_RS05870) and (CAETHG_RS05875).
- NAD + Dihydrolipolprotein <=> H+ + NADH + Lipoylprotein in the cytosol. dihydrolipoylprotein:NAD+ oxidoreductase (EC 1.8.1.4), encoded by (CAETHG_RS07825) or (((CAETHG_RS02265) or (CAETHG_RS18030) or (CAETHG_RS07795)) and (CAETHG_RS02260) and (CAETHG_RS02255)) or (((CAETHG_RS02265) or (CAETHG_RS18030) or (CAETHG_RS07795)) and ()).
- L-Threonine => NH3 + 2-Oxobutyrate in the cytosol. L-threonine ammonia-lyase (EC 4.3.1.19), encoded by CAETHG_RS17735.
- L-Threonine + NAD => L-2-Amino-acetoacetate + H+ + NADH in the cytosol. L-Threonine:NAD+ oxidoreductase (EC 1.1.1.103), encoded by CAETHG_RS16830.
- H+ + ATP + L-Aspartate <=> 4-Phospho-L-aspartate + ADP in the cytosol. ATP:L-aspartate 4-phosphotransferase (EC 2.7.2.4), encoded by CAETHG_RS05690.
- 4-Phospho-L-aspartate + NADPH => NADP + L-Aspartate4-semialdehyde + Phosphate in the cytosol. L-Aspartate-4-semialdehyde:NADP+ oxidoreductase (phosphorylating) (EC 1.2.1.11), encoded by CAETHG_RS06525.
- phosphoserine + H2O => H+ + Phosphate + L-Serine in the cytosol. L-O-Phosphoserine phosphohydrolase (EC 3.1.3.3), encoded by (CAETHG_RS01195) or (CAETHG_RS14900).
- ATP + Glycerate => 3-Phosphoglycerate + ADP in the cytosol. ATP:(R)-glycerate 3-phosphotransferase (EC 2.7.1.31), no gene assigned.
- NAD + 3-Phosphoglycerate <=> H+ + NADH + 3-Phosphonooxypyruvate in the cytosol. 3-Phospho-D-glycerate:NAD+ 2-oxidoreductase (EC 1.1.1.95), encoded by (CAETHG_RS15950) or (CAETHG_RS10850) or (CAETHG_RS05635) or (CAETHG_RS04820) or (CAETHG_RS09955) or (CAETHG_RS05085) or (CAETHG_RS06620) or (CAETHG_RS00020) or (CAETHG_RS05960) or (CAETHG_RS12055) or (CAETHG_RS15970).

Genes: CAETHG_RS03265, CAETHG_RS15215, CAETHG_RS13805, CAETHG_RS15950, CAETHG_RS10850, CAETHG_RS05635, CAETHG_RS04820, CAETHG_RS09955, CAETHG_RS05085, CAETHG_RS06620, CAETHG_RS00020, CAETHG_RS05960, CAETHG_RS12055, CAETHG_RS15970, CAETHG_RS17735, CAETHG_RS02260, CAETHG_RS02255, CAETHG_RS09115, CAETHG_RS05835, CAETHG_RS18200, CAETHG_RS10930, CAETHG_RS10845, CAETHG_RS02370, CAETHG_RS13810, CAETHG_RS15910, CAETHG_RS05870, CAETHG_RS05875, CAETHG_RS05690, CAETHG_RS02265, CAETHG_RS18030, CAETHG_RS07795, CAETHG_RS02270, CAETHG_RS06525, CAETHG_RS07825, CAETHG_RS01195, CAETHG_RS14900, CAETHG_RS16830